Cardiolipin Biosynthesis CL(18:1(11Z)/18:0/22:5(7Z,10Z,13Z,16Z,19Z)/22:5(7Z,10Z,13Z,16Z,19Z)) (SMP0070430, PW071446)

Organism: Mus musculus
Category: Metabolic

Description:
Cardiolipin (CL) is an important component of the inner mitochondrial membrane where it constitutes about 20% of the total lipid composition. It is essential for the optimal function of numerous enzymes that are involved in mitochondrial energy metabolism (Wikipedia). Cardiolipin biosynthesis occurs mainly in the mitochondria, but there also exists an alternative synthesis route for CDP-diacylglycerol that takes place in the endoplasmic reticulum. This second route may supplement this pathway. All membrane-localized enzymes are coloured dark green in the image. First, dihydroxyacetone phosphate (or glycerone phosphate) from glycolysis is used by the cytosolic enzyme glycerol-3-phosphate dehydrogenase [NAD(+)] to synthesize sn-glycerol 3-phosphate. Second, the mitochondrial outer membrane enzyme glycerol-3-phosphate acyltransferase esterifies an acyl-group to the sn-1 position of sn-glycerol 3-phosphate to form 1-acyl-sn-glycerol 3-phosphate (lysophosphatidic acid or LPA). Third, the enzyme 1-acyl-sn-glycerol-3-phosphate acyltransferase converts LPA into phosphatidic acid (PA or 1,2-diacyl-sn-glycerol 3-phosphate) by esterifying an acyl-group to the sn-2 position of the glycerol backbone. PA is then transferred to the inner mitochondrial membrane to continue cardiolipin synthesis. Fourth, magnesium-dependent phosphatidate cytidylyltransferase catalyzes the conversion of PA into CDP-diacylglycerol. Fifth, CDP-diacylglycerol--glycerol-3-phosphate 3-phosphatidyltransferase synthesizes phosphatidylglycerophosphate (PGP). Sixth, phosphatidylglycerophosphatase and protein-tyrosine phosphatase dephosphorylates PGP to form phosphatidylglycerol (PG). Last, cardiolipin synthase catalyzes the synthesis of cardiolipin by transferring a phosphatidyl group from a second CDP-diacylglycerol to PG. It requires a divalent metal cation cofactor.

Steps:
1. NADH + Dihydroxyacetone phosphate + Hydrogen Ion => NAD + Glycerol 3-phosphate; catalyst: Glycerol-3-phosphate dehydrogenase [NAD(+)], cytoplasmic (Gpd1)
2. Glycerol 3-phosphate + cis-Vaccenoyl-CoA => Coenzyme A + LPA(18:1(11Z)/0:0); catalyst: Glycerol-3-phosphate acyltransferase 1, mitochondrial (Gpam)
3. Stearoyl-CoA + LPA(18:1(11Z)/0:0) => Coenzyme A + PA(18:1(11Z)/18:0); catalyst: 1-acyl-sn-glycerol-3-phosphate acyltransferase epsilon (Agpat5)
4. Transport: PA(18:1(11Z)/18:0) [Mitochondrial Outer Membrane] => PA(18:1(11Z)/18:0) [Mitochondrial Inner Membrane]
5. Cytidine triphosphate + PA(18:1(11Z)/18:0) => CDP-DG(18:1(11Z)/18:0) + Pyrophosphate; catalyst: Phosphatidate cytidylyltransferase 2 (Cds2); EC 2.7.7.41
6. CDP-DG(18:1(11Z)/18:0) + Glycerol 3-phosphate => Cytidine monophosphate + PGP(18:1(11Z)/18:0); catalyst: CDP-diacylglycerol--glycerol-3-phosphate 3-phosphatidyltransferase, mitochondrial (Pgs1); EC 2.7.8.5
7. Water + PGP(18:1(11Z)/18:0) => Phosphate + PG(18:1(11Z)/18:0); catalyst: Phosphatidylglycerophosphatase and protein-tyrosine phosphatase 1 (Ptpmt1)
8. CDP-DG(22:5(7Z,10Z,13Z,16Z,19Z)/22:5(7Z,10Z,13Z,16Z,19Z)) + PG(18:1(11Z)/18:0) => Cytidine monophosphate + CL(18:1(11Z)/18:0/22:5(7Z,10Z,13Z,16Z,19Z)/22:5(7Z,10Z,13Z,16Z,19Z)); catalyst: Cardiolipin synthase (CMP-forming) (Crls1)

Linked pathways:
Glycolysis via Dihydroxyacetone phosphate

Proteins:
Glycerol-3-phosphate acyltransferase 1, mitochondrial (Gpam, Q61586); Phosphatidylglycerophosphatase and protein-tyrosine phosphatase 1 (Ptpmt1, Q66GT5); CDP-diacylglycerol--glycerol-3-phosphate 3-phosphatidyltransferase, mitochondrial (Pgs1, Q8BHF7); Phosphatidate cytidylyltransferase 2 (Cds2, Q99L43); 1-acyl-sn-glycerol-3-phosphate acyltransferase epsilon (Agpat5, Q9D1E8); Cardiolipin synthase (CMP-forming) (Crls1, Q80ZM8); Glycerol-3-phosphate dehydrogenase [NAD(+)], cytoplasmic (Gpd1, P13707)

Metabolites:
CDP-DG(18:1(11Z)/18:0); CDP-DG(22:5(7Z,10Z,13Z,16Z,19Z)/22:5(7Z,10Z,13Z,16Z,19Z)); CL(18:1(11Z)/18:0/22:5(7Z,10Z,13Z,16Z,19Z)/22:5(7Z,10Z,13Z,16Z,19Z)); Coenzyme A; Cytidine monophosphate; Cytidine triphosphate; Dihydroxyacetone phosphate; Glycerol 3-phosphate; Hydrogen Ion; LPA(18:1(11Z)/0:0); NAD; NADH; PA(18:1(11Z)/18:0); PG(18:1(11Z)/18:0); PGP(18:1(11Z)/18:0); Phosphate; Pyrophosphate; Stearoyl-CoA; Water; cis-Vaccenoyl-CoA